One subsystem of AGORA2 Klebsiella pneumoniae 1162281, a genome-scale metabolic model of Klebsiella pneumoniae 1162281, version 2.01: 211 reactions and 92 genes (part 2 of 2).
Reactions are grouped by the subsystem they have in other AGORA2 strains.

109. anteisoheptadecanoyl-CDPdiacylglycerol-serine O-phosphatidyltransferase, EC 2.7.8.8
   CDP-1,2-dianteisoheptadecanoylglycerol (14-methyl-hexadecanoyl, anteiso-C17) + L-serine → CMP + H+ + Phosphatidylserine (14-methyl-hexadecanoyl, anteiso-C17)  (cytoplasm)
   Genes: kp1162281_RS25425

110. anteisoheptadecanoyl-phosphatidylserine decarboxylase, EC 4.1.1.65
   H+ + Phosphatidylserine (14-methyl-hexadecanoyl, anteiso-C17) → CO2 + Phosphatidylethanolamine (14-methyl-hexadecanoyl, anteiso-C17)  (cytoplasm)
   Genes: kp1162281_RS01805

111. isotetradecanoyl-glycerol-3-phosphate O-acyltransferase, EC 2.3.1.15
   Glycerol 3-phosphate + H+ + fa1coa,Iso-C14:0 CoA Isotetradecanoyl-CoA → 1-isotetradecanoyl-sn-glycerol 3-phosphate (12-methyl-tridecanoyl, iso-C14) + CoA  (cytoplasm)
   Genes: kp1162281_RS02430 or WP_004144530.1 or (kp1162281_RS17175 and kp1162281_RS07065)

112. isotetradecanoyl-1-acylglycerol-3-phosphate O-acyltransferase, EC 2.3.1.51
   1-isotetradecanoyl-sn-glycerol 3-phosphate (12-methyl-tridecanoyl, iso-C14) + fa1coa,Iso-C14:0 CoA Isotetradecanoyl-CoA → CoA + H+ + 1,2-diisotetradecanoyl-sn-glycerol 3-phosphate (12-methyl-tridecanoyl, iso-C14)  (cytoplasm)
   Genes: kp1162281_RS07210 or WP_002916826.1

113. isotetradecanoyl-phosphatidate cytidylyltransferase, EC 2.7.7.41
   CTP + H+ + 1,2-diisotetradecanoyl-sn-glycerol 3-phosphate (12-methyl-tridecanoyl, iso-C14) → CDP-1,2-diisotetradecanoylglycerol (12-methyl-tridecanoyl, iso-C14) + Diphosphate  (cytoplasm)
   Genes: WP_002889318.1 or kp1162281_RS23175

114. isotetradecanoyl-CDPdiacylglycerolsn-glycerol-3-phosphate 3-phosphatidyltransferase, EC 2.7.8.5
   CDP-1,2-diisotetradecanoylglycerol (12-methyl-tridecanoyl, iso-C14) + Glycerol 3-phosphate → CMP + H+ + Phosphatidylglycerophosphate (12-methyltridecanoyl, iso-C14)  (cytoplasm)
   Genes: kp1162281_RS10760 or WP_002911537.1

115. isotetradecanoyl-Phosphatidylglycerophosphate phosphohydrolase, EC 3.1.3.27
   H2O + Phosphatidylglycerophosphate (12-methyltridecanoyl, iso-C14) → Phosphatidylglycerol (12-methyltridecanoyl, iso-C14) + phosphate  (cytoplasm)
   Genes: WP_004178738.1 or kp1162281_RS12770 or WP_002901779.1 or kp1162281_RS15565

116. isotetradecanoyl-CDPdiacylglycerol-serine O-phosphatidyltransferase, EC 2.7.8.8
   CDP-1,2-diisotetradecanoylglycerol (12-methyl-tridecanoyl, iso-C14) + L-serine → CMP + H+ + Phosphatidylserine (12-methyl-tridecanoyl, iso-C14)  (cytoplasm)
   Genes: kp1162281_RS25425

117. isotetradecanoyl-phosphatidylserine decarboxylase, EC 4.1.1.65
   H+ + Phosphatidylserine (12-methyl-tridecanoyl, iso-C14) → CO2 + Phosphatidylethanolamine (12-methyl-tridecanoyl, iso-C14)  (cytoplasm)
   Genes: kp1162281_RS01805

118. isopentadecanoyl-glycerol-3-phosphate O-acyltransferase, EC 2.3.1.15
   Glycerol 3-phosphate + H+ + fa3coa,Iso-C15:0 CoA Isopentadecanoyl-CoA → 1-isopentadecanoyl-sn-glycerol 3-phosphate (13-methyl-tetradecanoyl, iso-C15) + CoA  (cytoplasm)
   Genes: kp1162281_RS02430 or WP_004144530.1 or (kp1162281_RS07065 and kp1162281_RS17175)

119. isopentadecanoyl-1-acylglycerol-3-phosphate O-acyltransferase, EC 2.3.1.51
   1-isopentadecanoyl-sn-glycerol 3-phosphate (13-methyl-tetradecanoyl, iso-C15) + fa3coa,Iso-C15:0 CoA Isopentadecanoyl-CoA → CoA + H+ + 1,2-diisopentadecanoyl-sn-glycerol 3-phosphate (13-methyl-tetradecanoyl, iso-C15)  (cytoplasm)
   Genes: kp1162281_RS07210 or WP_002916826.1

120. isopentadecanoyl-phosphatidate cytidylyltransferase, EC 2.7.7.41
   CTP + H+ + 1,2-diisopentadecanoyl-sn-glycerol 3-phosphate (13-methyl-tetradecanoyl, iso-C15) → CDP-1,2-diisopentadecanoylglycerol (13-methyl-tetradecanoyl, iso-C15) + Diphosphate  (cytoplasm)
   Genes: WP_002889318.1 or kp1162281_RS23175

121. isopentadecanoyl-CDPdiacylglycerolsn-glycerol-3-phosphate 3-phosphatidyltransferase, EC 2.7.8.5
   CDP-1,2-diisopentadecanoylglycerol (13-methyl-tetradecanoyl, iso-C15) + Glycerol 3-phosphate → CMP + H+ + Phosphatidylglycerophosphate (13-methyltetradecanoyl, iso-C15)  (cytoplasm)
   Genes: WP_002911537.1 or kp1162281_RS10760

122. isopentadecanoyl-Phosphatidylglycerophosphate phosphohydrolase, EC 3.1.3.27
   H2O + Phosphatidylglycerophosphate (13-methyltetradecanoyl, iso-C15) → Phosphatidylglycerol (13-methyltetradecanoyl, iso-C15) + phosphate  (cytoplasm)
   Genes: kp1162281_RS12770 or WP_004178738.1 or kp1162281_RS15565 or WP_002901779.1

123. isopentadecanoyl-CDPdiacylglycerol-serine O-phosphatidyltransferase, EC 2.7.8.8
   CDP-1,2-diisopentadecanoylglycerol (13-methyl-tetradecanoyl, iso-C15) + L-serine → CMP + H+ + Phosphatidylserine (13-methyl-tetradecanoyl, iso-C15)  (cytoplasm)
   Genes: kp1162281_RS25425

124. isopentadecanoyl-phosphatidylserine decarboxylase, EC 4.1.1.65
   H+ + Phosphatidylserine (13-methyl-tetradecanoyl, iso-C15) → CO2 + Phosphatidylethanolamine (13-methyl-tetradecanoyl, iso-C15)  (cytoplasm)
   Genes: kp1162281_RS01805

125. isohexadecanoyl-glycerol-3-phosphate O-acyltransferase, EC 2.3.1.15
   Glycerol 3-phosphate + H+ + fa6coa,Iso-C16:0 CoA Isohexadecanoyl-CoA → 1-isohexadecanoyl-sn-glycerol 3-phosphate (14-methyl-pentadecanoyl, iso-C16) + CoA  (cytoplasm)
   Genes: WP_004144530.1 or kp1162281_RS02430 or (kp1162281_RS07065 and kp1162281_RS17175)

126. isohexadecanoyl-1-acylglycerol-3-phosphate O-acyltransferase, EC 2.3.1.51
   1-isohexadecanoyl-sn-glycerol 3-phosphate (14-methyl-pentadecanoyl, iso-C16) + fa6coa,Iso-C16:0 CoA Isohexadecanoyl-CoA → CoA + H+ + 1,2-diisohexadecanoyl-sn-glycerol 3-phosphate (14-methyl-pentadecanoyl, iso-C16)  (cytoplasm)
   Genes: WP_002916826.1 or kp1162281_RS07210

127. isohexadecanoyl-phosphatidate cytidylyltransferase, EC 2.7.7.41
   CTP + H+ + 1,2-diisohexadecanoyl-sn-glycerol 3-phosphate (14-methyl-pentadecanoyl, iso-C16) → CDP-1,2-diisohexadecanoylglycerol (14-methyl-pentadecanoyl, iso-C16) + Diphosphate  (cytoplasm)
   Genes: kp1162281_RS23175 or WP_002889318.1

128. isohexadecanoyl-CDPdiacylglycerolsn-glycerol-3-phosphate 3-phosphatidyltransferase, EC 2.7.8.5
   CDP-1,2-diisohexadecanoylglycerol (14-methyl-pentadecanoyl, iso-C16) + Glycerol 3-phosphate → CMP + H+ + Phosphatidylglycerophosphate (14-methylpentadecanoyl, iso-C16)  (cytoplasm)
   Genes: WP_002911537.1 or kp1162281_RS10760

129. isohexadecanoyl-Phosphatidylglycerophosphate phosphohydrolase, EC 3.1.3.27
   H2O + Phosphatidylglycerophosphate (14-methylpentadecanoyl, iso-C16) → Phosphatidylglycerol (14-methylpentadecanoyl, iso-C16) + phosphate  (cytoplasm)
   Genes: WP_004178738.1 or kp1162281_RS12770 or WP_002901779.1 or kp1162281_RS15565

130. isohexadecanoyl-CDPdiacylglycerol-serine O-phosphatidyltransferase, EC 2.7.8.8
   CDP-1,2-diisohexadecanoylglycerol (14-methyl-pentadecanoyl, iso-C16) + L-serine → CMP + H+ + Phosphatidylserine (14-methyl-pentadecanoyl, iso-C16)  (cytoplasm)
   Genes: kp1162281_RS25425

131. isohexadecanoyl-phosphatidylserine decarboxylase, EC 4.1.1.65
   H+ + Phosphatidylserine (14-methyl-pentadecanoyl, iso-C16) → CO2 + Phosphatidylethanolamine (14-methyl-pentadecanoyl, iso-C16)  (cytoplasm)
   Genes: kp1162281_RS01805

132. isoheptadecanoyl-glycerol-3-phosphate O-acyltransferase, EC 2.3.1.15
   Glycerol 3-phosphate + fa11coa, Iso-C17:0 CoA Isoheptadecanoyl-CoA → 1-isoheptadecanoyl-sn-glycerol 3-phosphate (15-methyl-hexadecanoyl, iso-C17) + CoA  (cytoplasm)
   Genes: kp1162281_RS02430 or WP_004144530.1 or (kp1162281_RS17175 and kp1162281_RS07065)

133. isoheptadecanoyl-1-acylglycerol-3-phosphate O-acyltransferase, EC 2.3.1.51
   1-isoheptadecanoyl-sn-glycerol 3-phosphate (15-methyl-hexadecanoyl, iso-C17) + fa11coa, Iso-C17:0 CoA Isoheptadecanoyl-CoA → CoA + 1,2-diisoheptadecanoyl-sn-glycerol 3-phosphate (15-methyl-hexadecanoyl, iso-C17)  (cytoplasm)
   Genes: kp1162281_RS07210 or WP_002916826.1

134. isoheptadecanoyl-phosphatidate cytidylyltransferase, EC 2.7.7.41
   CTP + H+ + 1,2-diisoheptadecanoyl-sn-glycerol 3-phosphate (15-methyl-hexadecanoyl, iso-C17) → CDP-1,2-diisoheptadecanoylglycerol (15-methyl-hexadecanoyl, iso-C17) + Diphosphate  (cytoplasm)
   Genes: WP_002889318.1 or kp1162281_RS23175

135. isoheptadecanoyl-CDPdiacylglycerolsn-glycerol-3-phosphate 3-phosphatidyltransferase, EC 2.7.8.5
   CDP-1,2-diisoheptadecanoylglycerol (15-methyl-hexadecanoyl, iso-C17) + Glycerol 3-phosphate → CMP + H+ + Phosphatidylglycerophosphate (15-methyl-hexadecanoyl, iso-C17)  (cytoplasm)
   Genes: WP_002911537.1 or kp1162281_RS10760

136. isoheptadecanoyl-Phosphatidylglycerophosphate phosphohydrolase, EC 3.1.3.27
   H2O + Phosphatidylglycerophosphate (15-methyl-hexadecanoyl, iso-C17) → Phosphatidylglycerol (15-methyl-hexadecanoyl, iso-C17) + phosphate  (cytoplasm)
   Genes: kp1162281_RS12770 or WP_004178738.1 or kp1162281_RS15565 or WP_002901779.1

137. isoheptadecanoyl-CDPdiacylglycerol-serine O-phosphatidyltransferase, EC 2.7.8.8
   CDP-1,2-diisoheptadecanoylglycerol (15-methyl-hexadecanoyl, iso-C17) + L-serine → CMP + H+ + Phosphatidylserine (15-methyl-hexadecanoyl, iso-C17)  (cytoplasm)
   Genes: kp1162281_RS25425

138. isoheptadecanoyl-phosphatidylserine decarboxylase, EC 4.1.1.65
   H+ + Phosphatidylserine (15-methyl-hexadecanoyl, iso-C17) → CO2 + Phosphatidylethanolamine (15-methyl-hexadecanoyl, iso-C17)  (cytoplasm)
   Genes: kp1162281_RS01805

139. glycerol-3-phosphate dehydrogenase (NADP), EC 1.1.1.94
   Glycerol 3-phosphate + NADP+ → Dihydroxyacetone phosphate + H+ + NADPH  (cytoplasm)
   Genes: kp1162281_RS08670 or kp1162281_RS08670

140. glycerol-3-phosphate dehydrogenase (ubiquinone-8), EC 1.1.99.5
   Glycerol 3-phosphate + Ubiquinone-8 → Dihydroxyacetone phosphate + Ubiquinol-8  (cytoplasm)
   Genes: WP_019705057.1 or WP_019704656.1

141. glycerol-3-phosphate dehydrogenase (menaquinone-8), EC 1.1.99.5
   Glycerol 3-phosphate + Menaquinone 8 → Dihydroxyacetone phosphate + Menaquinol 8  (cytoplasm)
   Genes: kp1162281_RS00715 or (kp1162281_RS15990 and (kp1162281_RS15995 or WP_019704272.1))

142. glycerol-3-phosphate dehydrogenase (demethylmenaquinone-8), EC 1.1.99.5
   2-Demethylmenaquinone 8 + Glycerol 3-phosphate → 2-Demethylmenaquinol 8 + Dihydroxyacetone phosphate  (cytoplasm)
   Genes: kp1162281_RS00715 or ((kp1162281_RS15995 or WP_019704272.1) and kp1162281_RS15990)

143. glycerol 3 phosphate dehydrogenase FAD irreversible
   FAD + Glycerol 3-phosphate → Dihydroxyacetone phosphate + FADH2  (cytoplasm)
   Genes: kp1162281_RS15995 or WP_019704272.1 or kp1162281_RS00715 or kp1162281_RS15990 or WP_019704656.1 or WP_019705057.1

144. Phosphatidylserine syntase (n-C14:0), EC 2.7.8.8
   CDP-1,2-ditetradecanoylglycerol + L-serine → CMP + H+ + phosphatidylserine (ditetradecanoyl, n-C14:0)  (cytoplasm)
   Genes: kp1162281_RS25425

145. Phosphatidylserine decarboxylase (n-C14:0), EC 4.1.1.65
   H+ + phosphatidylserine (ditetradecanoyl, n-C14:0) → CO2 + phosphatidylethanolamine (ditetradecanoyl, n-C14:0)  (cytoplasm)
   Genes: kp1162281_RS01805

146. N-Acyl-L-amino-acid amidohydrolase
   N-Acyl-L-amino acid + H2O ⇌ R total + H+ + L-2-Amino acid  (cytoplasm)
   Genes: WP_002913766.1

147. 6-carboxyhexanoate-CoA ligase, EC 6.2.1.14
   ATP + CoA + Pimelate → AMP + Pimeloyl-CoA + Diphosphate  (cytoplasm)

148. Choline Phosphate Cytididyltransferase, EC 2.7.7.15
   choline phosphate(1-) + CTP + H+ → CDPcholine + Diphosphate  (cytoplasm)
   Genes: WP_071526609.1

149. 1-Alkyl-2-acylglycerol: choline phosphotransferase
   1-alkyl 2-acylglycerol + CDPcholine ⇌ 1-alkyl 2-acylglycerol 3-phosphocholine + CMP + H2O + H+  (cytoplasm)
   Genes: WP_004152903.1

150. CDP-choline:1-alkyl-2-acetylglycerol cholinephosphotransferase
   1-Alkyl-2-acetyl-sn-glycerol + CDPcholine ⇌ 2-Acetyl-1-alkyl-sn-glycero-3-phosphocholine + CMP + H+  (cytoplasm)
   Genes: WP_004152903.1

151. Choline-Phosphate Cytidylyltransferase, EC 2.7.7.15
   CTP + H+ + N-Trimethyl-2-aminoethylphosphonate → CMP-N-trimethyl-2-aminoethylphosphonate + Diphosphate  (cytoplasm)
   Genes: WP_071526609.1

152. diacylglycerol kinase (n-C12:0), EC 2.7.1.107
   1,2-Diacyl-sn-glycerol (didodecanoyl, n-C12:0) + ATP → ADP + H+ + 1,2-didodecanoyl-sn-glycerol 3-phosphate  (cytoplasm)
   Genes: WP_002884819.1 or kp1162281_RS02425

153. diacylglycerol kinase (n-C14:0), EC 2.7.1.107
   1,2-Diacyl-sn-glycerol (ditetradecanoyl, n-C14:0) + ATP → ADP + H+ + 1,2-ditetradecanoyl-sn-glycerol 3-phosphate  (cytoplasm)
   Genes: WP_002884819.1 or kp1162281_RS02425

154. diacylglycerol kinase (n-C14:1), EC 2.7.1.107
   1,2-Diacyl-sn-glycerol (ditetradec-7-enoyl, n-C14:1) + ATP → ADP + H+ + 1,2-ditetradec-7-enoyl-sn-glycerol 3-phosphate  (cytoplasm)
   Genes: kp1162281_RS02425 or WP_002884819.1

155. diacylglycerol kinase (n-C16:0), EC 2.7.1.107
   1,2-Diacyl-sn-glycerol (dihexadecanoyl, n-C16:0) + ATP → ADP + H+ + 1,2-dihexadecanoyl-sn-glycerol 3-phosphate  (cytoplasm)
   Genes: WP_002884819.1 or kp1162281_RS02425

156. diacylglycerol kinase (n-C16:1), EC 2.7.1.107
   1,2-Diacyl-sn-glycerol (dihexadec-9-enoyl, n-C16:1) + ATP → ADP + H+ + 1,2-dihexadec-9-enoyl-sn-glycerol 3-phosphate  (cytoplasm)
   Genes: WP_002884819.1 or kp1162281_RS02425

157. diacylglycerol kinase (n-C18:0), EC 2.7.1.107
   1,2-Diacyl-sn-glycerol (dioctadecanoyl, n-C18:0) + ATP → ADP + H+ + 1,2-dioctadecanoyl-sn-glycerol 3-phosphate  (cytoplasm)
   Genes: kp1162281_RS02425 or WP_002884819.1

158. diacylglycerol kinase (n-C18:1), EC 2.7.1.107
   1,2-Diacyl-sn-glycerol (dioctadec-11-enoyl, n-C18:1) + ATP → ADP + H+ + 1,2-dioctadec-11-enoyl-sn-glycerol 3-phosphate  (cytoplasm)
   Genes: kp1162281_RS02425 or WP_002884819.1

159. Ethanolamine-Phosphate Cytidylyltransferase, EC 2.7.7.14
   (2-Aminoethyl)phosphonate + CTP + H+ → CMP-2-aminoethylphosphonate + Diphosphate  (cytoplasm)
   Genes: kp1162281_RS14110

160. Glycerophosphodiester Phosphodiesterase (Glycerophosphocholine), EC 3.1.4.2, 3.1.4.46
   sn-Glycero-3-phosphocholine + H2O → Choline + Glycerol 3-phosphate + H+  (cytoplasm)
   Genes: WP_019704871.1 or WP_019705496.1 or kp1162281_RS00800 or kp1162281_RS04970 or WP_019704661.1 or kp1162281_RS15980

161. Choline dehydrogenase (NADP)
   Choline + NADP+ ⇌ betaine aldehyde + H+ + NADPH  (cytoplasm)
   Genes: kp1162281_RS20900 or kp1162281_RS08235 or kp1162281_RS20045 or kp1162281_RS09050 or WP_004151585.1 or kp1162281_RS16500 or WP_004177639.1 or kp1162281_RS19340 or WP_004190212.1 or kp1162281_RS21800 or WP_019705036.1 or WP_004151164.1 or kp1162281_RS21055 or WP_019705480.1

162. Phosphatidylcholine:Sterol O-Acyltransferase, EC 2.3.1.43
   cholesterol + Phosphatidylcholine → lysophosphatidylcholine + cholesterol ester  (cytoplasm)
   Genes: kp1162281_RS07650 or WP_004176804.1

163. Lysolecithin 2,3-acylmutase
   2-Acyl-Sn-Glycero-3-Phosphocholine ⇌ lysophosphatidylcholine  (cytoplasm)
   Genes: kp1162281_RS06245 or WP_002918370.1

164. anteisoheptadecanoyl-Diacylglycerol kinase, EC 2.7.1.107
   1,2-Dianteisoheptadecanoyl-sn-glycerol + ATP → ADP + H+ + 1,2-dianteisoheptadecanoyl-sn-glycerol 3-phosphate (14-methyl-hexadecanoyl, anteiso-C17)  (cytoplasm)
   Genes: kp1162281_RS02425 or WP_002884819.1

165. anteisopentadecanoyl-Diacylglycerol kinase, EC 2.7.1.107
   1,2-Dianteisopentadecanoyl-sn-glycerol + ATP → ADP + H+ + 1,2-dianteisopentadecanoyl-sn-glycerol 3-phosphate (12-methyl-tetradecanoyl, anteiso-C15)  (cytoplasm)
   Genes: WP_002884819.1 or kp1162281_RS02425

166. isoheptadecanoyl-Diacylglycerol kinase, EC 2.7.1.107
   1,2-Diisoheptadecanoyl-sn-glycerol + ATP → ADP + H+ + 1,2-diisoheptadecanoyl-sn-glycerol 3-phosphate (15-methyl-hexadecanoyl, iso-C17)  (cytoplasm)
   Genes: WP_002884819.1 or kp1162281_RS02425

167. isohexadecanoyl-Diacylglycerol kinase, EC 2.7.1.107
   1,2-Diisohexadecanoyl-sn-glycerol + ATP → ADP + H+ + 1,2-diisohexadecanoyl-sn-glycerol 3-phosphate (14-methyl-pentadecanoyl, iso-C16)  (cytoplasm)
   Genes: WP_002884819.1 or kp1162281_RS02425

168. isopentadecanoyl-Diacylglycerol kinase, EC 2.7.1.107
   1,2-Diisopentadecanoyl-sn-glycerol + ATP → ADP + H+ + 1,2-diisopentadecanoyl-sn-glycerol 3-phosphate (13-methyl-tetradecanoyl, iso-C15)  (cytoplasm)
   Genes: kp1162281_RS02425 or WP_002884819.1

169. isotetradecanoyl-Diacylglycerol kinase, EC 2.7.1.107
   1,2-Diisotetradecanoyl-sn-glycerol + ATP → ADP + H+ + 1,2-diisotetradecanoyl-sn-glycerol 3-phosphate (12-methyl-tridecanoyl, iso-C14)  (cytoplasm)
   Genes: kp1162281_RS02425 or WP_002884819.1

170. Lysophospholipase L1 (2-acylglycerophosphoethanolamine, n-C12:0), EC 3.1.1.5
   1-Acyl-sn-glycero-3-phosphoethanolamine (n-C12:0) + H2O → laurate + sn-Glycero-3-phosphoethanolamine + H+  (cytoplasm)
   Genes: kp1162281_RS04650 or WP_002883412.1

171. Glycerophosphodiester phosphodiesterase (Glycerophosphoethanolamine), EC 3.1.4.46
   sn-Glycero-3-phosphoethanolamine + H2O → Ethanolamine + Glycerol 3-phosphate + H+  (cytoplasm)
   Genes: WP_019704661.1 or kp1162281_RS00800 or kp1162281_RS04970 or WP_019705496.1 or WP_019704871.1 or kp1162281_RS15980

172. Lysophospholipase L1 (2-acylglycerophosphoethanolamine, n-C14:0), EC 3.1.1.5
   1-Acyl-sn-glycero-3-phosphoethanolamine (n-C14:0) + H2O → sn-Glycero-3-phosphoethanolamine + H+ + tetradecanoate (n-C14:0)  (cytoplasm)
   Genes: WP_002883412.1 or kp1162281_RS04650

173. Lysophospholipase L1 (2-acylglycerophosphoethanolamine, n-C14:1), EC 3.1.1.5
   1-Acyl-sn-glycero-3-phosphoethanolamine (n-C14:1) + H2O → sn-Glycero-3-phosphoethanolamine + H+ + tetradecenoate (n-C14:1)  (cytoplasm)
   Genes: kp1162281_RS04650 or WP_002883412.1

174. Lysophospholipase L1 (2-acylglycerophosphoethanolamine, n-C16:0), EC 3.1.1.5
   1-Acyl-sn-glycero-3-phosphoethanolamine (n-C16:0) + H2O → sn-Glycero-3-phosphoethanolamine + H+ + Hexadecanoate (n-C16:0)  (cytoplasm)
   Genes: WP_002883412.1 or kp1162281_RS04650

175. Lysophospholipase L1 (2-acylglycerophosphoethanolamine, n-C16:1), EC 3.1.1.5
   1-Acyl-sn-glycero-3-phosphoethanolamine (n-C16:1) + H2O → sn-Glycero-3-phosphoethanolamine + H+ + Hexadecenoate (n-C16:1)  (cytoplasm)
   Genes: WP_002883412.1 or kp1162281_RS04650

176. Lysophospholipase L1 (2-acylglycerophosphoethanolamine, n-C18:0), EC 3.1.1.5
   1-Acyl-sn-glycero-3-phosphoethanolamine (n-C18:0) + H2O → sn-Glycero-3-phosphoethanolamine + H+ + octadecanoate (n-C18:0)  (cytoplasm)
   Genes: kp1162281_RS04650 or WP_002883412.1

177. Lysophospholipase L1 (2-acylglycerophosphoethanolamine, n-C18:1), EC 3.1.1.5
   1-Acyl-sn-glycero-3-phosphoethanolamine (n-C18:1) + H2O → sn-Glycero-3-phosphoethanolamine + H+ + octadecenoate (n-C18:1)  (cytoplasm)
   Genes: kp1162281_RS04650 or WP_002883412.1

178. Lysophospholipase L1 (2-acylglycerophosphoglycerol, n-C12:0), EC 3.1.1.5
   1-Acyl-sn-glycero-3-phosphoglycerol (n-C12:0) + H2O → laurate + Glycerophosphoglycerol + H+  (cytoplasm)
   Genes: kp1162281_RS04650 or WP_002883412.1

179. Glycerophosphodiester phosphodiesterase (Glycerophosphoglycerol), EC 3.1.4.46
   Glycerophosphoglycerol + H2O → Glycerol 3-phosphate + Glycerol + H+  (cytoplasm)
   Genes: kp1162281_RS00800 or kp1162281_RS04970 or WP_019704661.1 or WP_019704871.1 or WP_019705496.1 or kp1162281_RS15980

180. Lysophospholipase L1 (2-acylglycerophosphoglycerol, n-C14:0), EC 3.1.1.5
   1-Acyl-sn-glycero-3-phosphoglycerol (n-C14:0) + H2O → Glycerophosphoglycerol + H+ + tetradecanoate (n-C14:0)  (cytoplasm)
   Genes: kp1162281_RS04650 or WP_002883412.1

181. Lysophospholipase L1 (2-acylglycerophosphoglycerol, n-C14:1), EC 3.1.1.5
   1-Acyl-sn-glycero-3-phosphoglycerol (n-C14:1) + H2O → Glycerophosphoglycerol + H+ + tetradecenoate (n-C14:1)  (cytoplasm)
   Genes: WP_002883412.1 or kp1162281_RS04650

182. Lysophospholipase L1 (2-acylglycerophosphoglycerol, n-C16:0), EC 3.1.1.5
   1-Acyl-sn-glycero-3-phosphoglycerol (n-C16:0) + H2O → Glycerophosphoglycerol + H+ + Hexadecanoate (n-C16:0)  (cytoplasm)
   Genes: WP_002883412.1 or kp1162281_RS04650

183. Lysophospholipase L1 (2-acylglycerophosphoglycerol, n-C16:1), EC 3.1.1.5
   1-Acyl-sn-glycero-3-phosphoglycerol (n-C16:1) + H2O → Glycerophosphoglycerol + H+ + Hexadecenoate (n-C16:1)  (cytoplasm)
   Genes: WP_002883412.1 or kp1162281_RS04650

184. Lysophospholipase L1 (2-acylglycerophosphoglycerol, n-C18:0), EC 3.1.1.5
   1-Acyl-sn-glycero-3-phosphoglycerol (n-C18:0) + H2O → Glycerophosphoglycerol + H+ + octadecanoate (n-C18:0)  (cytoplasm)
   Genes: WP_002883412.1 or kp1162281_RS04650

185. Lysophospholipase L1 (2-acylglycerophosphoglycerol, n-C18:1), EC 3.1.1.5
   1-Acyl-sn-glycero-3-phosphoglycerol (n-C18:1) + H2O → Glycerophosphoglycerol + H+ + octadecenoate (n-C18:1)  (cytoplasm)
   Genes: kp1162281_RS04650 or WP_002883412.1

186. Lysophospholipase L2 (2-acylglycerophosphotidate, n-C12:0), EC 3.1.1.5
   2-dodecanoyl-sn-glycerol 3-phosphate + H2O → laurate + Glycerol 3-phosphate + 2 H+  (cytoplasm)
   Genes: WP_002883412.1 or kp1162281_RS04650

187. Lysophospholipase L2 (2-acylglycerophosphotidate, n-C14:0), EC 3.1.1.5
   2-tetradecanoyl-sn-glycerol 3-phosphate + H2O → Glycerol 3-phosphate + 2 H+ + tetradecanoate (n-C14:0)  (cytoplasm)
   Genes: WP_002883412.1 or kp1162281_RS04650

188. Lysophospholipase L2 (2-acylglycerophosphotidate, n-C14:1), EC 3.1.1.5
   2-tetradec-7-enoyl-sn-glycerol 3-phosphate + H2O → Glycerol 3-phosphate + 2 H+ + tetradecenoate (n-C14:1)  (cytoplasm)
   Genes: kp1162281_RS04650 or WP_002883412.1

189. Lysophospholipase L2 (2-acylglycerophosphotidate, n-C16:0), EC 3.1.1.5
   2-hexadecanoyl-sn-glycerol 3-phosphate + H2O → Glycerol 3-phosphate + 2 H+ + Hexadecanoate (n-C16:0)  (cytoplasm)
   Genes: WP_002883412.1 or kp1162281_RS04650

190. Lysophospholipase L2 (2-acylglycerophosphotidate, n-C16:1), EC 3.1.1.5
   2-hexadec-9-enoyl-sn-glycerol 3-phosphate + H2O → Glycerol 3-phosphate + 2 H+ + Hexadecenoate (n-C16:1)  (cytoplasm)
   Genes: kp1162281_RS04650 or WP_002883412.1

191. Lysophospholipase L2 (2-acylglycerophosphotidate, n-C18:0), EC 3.1.1.5
   2-octadecanoyl-sn-glycerol 3-phosphate + H2O → Glycerol 3-phosphate + 2 H+ + octadecanoate (n-C18:0)  (cytoplasm)
   Genes: kp1162281_RS04650 or WP_002883412.1

192. Lysophospholipase L2 (2-acylglycerophosphotidate, n-C18:1), EC 3.1.1.5
   2-octadec-11-enoyl-sn-glycerol 3-phosphate + H2O → Glycerol 3-phosphate + 2 H+ + octadecenoate (n-C18:1)  (cytoplasm)
   Genes: kp1162281_RS04650 or WP_002883412.1

193. Lysophospholipase L2 (2-acylglycerophosphoethanolamine, n-C12:0), EC 3.1.1.5
   2-Acyl-sn-glycero-3-phosphoethanolamine (n-C12:0) + H2O → laurate + sn-Glycero-3-phosphoethanolamine + H+  (cytoplasm)
   Genes: WP_002883412.1 or kp1162281_RS04650

194. Lysophospholipase L2 (2-acylglycerophosphoethanolamine, n-C14:0), EC 3.1.1.5
   2-Acyl-sn-glycero-3-phosphoethanolamine (n-C14:0) + H2O → sn-Glycero-3-phosphoethanolamine + H+ + tetradecanoate (n-C14:0)  (cytoplasm)
   Genes: kp1162281_RS04650 or WP_002883412.1

195. Lysophospholipase L2 (2-acylglycerophosphoethanolamine, n-C14:1), EC 3.1.1.5
   2-Acyl-sn-glycero-3-phosphoethanolamine (n-C14:1) + H2O → sn-Glycero-3-phosphoethanolamine + H+ + tetradecenoate (n-C14:1)  (cytoplasm)
   Genes: kp1162281_RS04650 or WP_002883412.1

196. Lysophospholipase L2 (2-acylglycerophosphoethanolamine, n-C16:0), EC 3.1.1.5
   2-Acyl-sn-glycero-3-phosphoethanolamine (n-C16:0) + H2O → sn-Glycero-3-phosphoethanolamine + H+ + Hexadecanoate (n-C16:0)  (cytoplasm)
   Genes: kp1162281_RS04650 or WP_002883412.1

197. Lysophospholipase L2 (2-acylglycerophosphoethanolamine, n-C16:1), EC 3.1.1.5
   2-Acyl-sn-glycero-3-phosphoethanolamine (n-C16:1) + H2O → sn-Glycero-3-phosphoethanolamine + H+ + Hexadecenoate (n-C16:1)  (cytoplasm)
   Genes: kp1162281_RS04650 or WP_002883412.1

198. Lysophospholipase L2 (2-acylglycerophosphoethanolamine, n-C18:0), EC 3.1.1.5
   2-Acyl-sn-glycero-3-phosphoethanolamine (n-C18:0) + H2O → sn-Glycero-3-phosphoethanolamine + H+ + octadecanoate (n-C18:0)  (cytoplasm)
   Genes: WP_002883412.1 or kp1162281_RS04650

199. Lysophospholipase L2 (2-acylglycerophosphoethanolamine, n-C18:1), EC 3.1.1.5
   2-Acyl-sn-glycero-3-phosphoethanolamine (n-C18:1) + H2O → sn-Glycero-3-phosphoethanolamine + H+ + octadecenoate (n-C18:1)  (cytoplasm)
   Genes: kp1162281_RS04650 or WP_002883412.1

200. Lysophospholipase L2 (2-acylglycerophosphoglycerol, n-C12:0), EC 3.1.1.5
   2-Acyl-sn-glycero-3-phosphoglycerol (n-C12:0) + H2O → laurate + Glycerophosphoglycerol + H+  (cytoplasm)
   Genes: WP_002883412.1 or kp1162281_RS04650

201. Lysophospholipase L2 (2-acylglycerophosphoglycerol, n-C14:0), EC 3.1.1.5
   2-Acyl-sn-glycero-3-phosphoglycerol (n-C14:0) + H2O → Glycerophosphoglycerol + H+ + tetradecanoate (n-C14:0)  (cytoplasm)
   Genes: kp1162281_RS04650 or WP_002883412.1

202. Lysophospholipase L2 (2-acylglycerophosphoglycerol, n-C14:1), EC 3.1.1.5
   2-Acyl-sn-glycero-3-phosphoglycerol (n-C14:1) + H2O → Glycerophosphoglycerol + H+ + tetradecenoate (n-C14:1)  (cytoplasm)
   Genes: WP_002883412.1 or kp1162281_RS04650

203. Lysophospholipase L2 (2-acylglycerophosphoglycerol, n-C16:0), EC 3.1.1.5
   2-Acyl-sn-glycero-3-phosphoglycerol (n-C16:0) + H2O → Glycerophosphoglycerol + H+ + Hexadecanoate (n-C16:0)  (cytoplasm)
   Genes: kp1162281_RS04650 or WP_002883412.1

204. Lysophospholipase L2 (2-acylglycerophosphoglycerol, n-C16:1), EC 3.1.1.5
   2-Acyl-sn-glycero-3-phosphoglycerol (n-C16:1) + H2O → Glycerophosphoglycerol + H+ + Hexadecenoate (n-C16:1)  (cytoplasm)
   Genes: WP_002883412.1 or kp1162281_RS04650

205. Lysophospholipase L2 (2-acylglycerophosphoglycerol, n-C18:0), EC 3.1.1.5
   2-Acyl-sn-glycero-3-phosphoglycerol (n-C18:0) + H2O → Glycerophosphoglycerol + H+ + octadecanoate (n-C18:0)  (cytoplasm)
   Genes: WP_002883412.1 or kp1162281_RS04650

206. Lysophospholipase L2 (2-acylglycerophosphoglycerol, n-C18:1), EC 3.1.1.5
   2-Acyl-sn-glycero-3-phosphoglycerol (n-C18:1) + H2O → Glycerophosphoglycerol + H+ + octadecenoate (n-C18:1)  (cytoplasm)
   Genes: kp1162281_RS04650 or WP_002883412.1

207. Serine-phosphoethanolamine ethanolaminephosphohydrolase
   H2O + Serine phosphoethanolamine ⇌ O-phosphonatoethanaminium(1-) + H+ + L-serine  (cytoplasm)
   Genes: kp1162281_RS07160 or kp1162281_RS16485

208. Phosphoethanolamine Cytidyltransferase, EC 2.7.7.14
   CTP + O-phosphonatoethanaminium(1-) + H+ → CDP-ethanolamine(1-) + Diphosphate  (cytoplasm)
   Genes: kp1162281_RS14110

209. Alkyl Acylglycerol Phosphoethanolamine Transferase
   1-alkyl 2-acylglycerol + CDP-ethanolamine(1-) + H+ → 1-alkyl 2-acylglycerol 3-phosphoethanolamine + CMP + H2O  (cytoplasm)
   Genes: WP_002888562.1 or kp1162281_RS18645

210. S-Adenosyl-L-Methionine:Ethanolamine-Phosphate N-Methyltransferase, EC 2.1.1.103
   S-Adenosyl-L-methionine + O-phosphonatoethanaminium(1-) ⇌ N-methylethanolaminium phosphate(1-) + S-Adenosyl-L-homocysteine + H+  (cytoplasm)
   Genes: WP_004150429.1

211. CTP:N-methylethanolamine-phosphate cytidylyltransferase
   N-methylethanolaminium phosphate(1-) + CTP + H+ ⇌ CDP-N-methylethanolamine + Diphosphate  (cytoplasm)
   Genes: WP_009485534.1 or kp1162281_RS03500

Subsystem: Glycerophospholipid metabolism